Volvox_carteri_SEED_model (dengxiao01/model_contorl): genome-scale metabolic model of Volvox carteri
File Vcarteri-v2.0.sbml in the GitHub repository dengxiao01/model_contorl.

The model has 1121 reactions, 1179 metabolites and 404 genes. Metabolites by compartment: stroma_0 349, cytosol_0 331, mitochondria_0 185, peroxisome_0 118, endoplasmic_Reticulum_0 62, nucleus_0 54, extracellular_0 30, vacuole_0 24, Golgi_0 13, cell_Wall_0 12, mitochondria_IMMem_0 1.
The model file names no subsystems; reactions are grouped by the subsystem or pathway that their identifiers have in BiGG, VMH, KEGG or MetaCyc, so a group may be only a fragment of its pathway.

Subsystems (reactions, genes):
- Transport: 248, 29
- Reactions with no subsystem: 59, 28
- Pyrimidine metabolism: 59, 18
- Purine metabolism: 46, 22
- Glycolysis / Gluconeogenesis: 45, 40
- Phenylpropanoid biosynthesis: 32, 2
- Cysteine and methionine metabolism: 25, 15
- Arginine and proline metabolism: 25, 10
- Fatty acid biosynthesis: 25, 13
- Glycine, serine and threonine metabolism: 24, 19
- Terpenoid backbone biosynthesis: 24, 10
- Nicotinate and nicotinamide metabolism: 22, 8
- Alanine, aspartate and glutamate metabolism: 21, 15
- Ubiquinone and other terpenoid-quinone biosynthesis: 21, 6
- Phenylalanine, tyrosine and tryptophan biosynthesis: 18, 16
- Exchange and demand reactions: 18, 0
- Pentose phosphate pathway: 17, 10
- Citrate cycle (TCA cycle): 16, 13
- Glyoxylate and dicarboxylate metabolism: 15, 17
- Riboflavin metabolism: 15, 7
- Vitamin B6 metabolism: 14, 3
- One carbon pool by folate: 14, 8
- Folate biosynthesis: 14, 5
- superpathway of fatty acid biosynthesis II (plant): 12, 4
- Thiamine metabolism: 11, 5
- Starch and sucrose metabolism: 10, 3
- Histidine metabolism: 10, 7
- Pantothenate and CoA biosynthesis: 9, 3
- long-chain fatty acid activation: 9, 4
- Valine, leucine and isoleucine degradation: 9, 2
- Valine, leucine and isoleucine biosynthesis: 8, 7
- Carbon fixation in photosynthetic organisms: 7, 14
- Glutathione metabolism: 7, 2
- Phenylalanine metabolism: 7, 3
- Pyruvate metabolism: 6, 5
- suberin monomers biosynthesis: 6, 0
- C4 photosynthetic carbon assimilation cycle, NADP-ME type: 6, 0
- Cutin, suberine and wax biosynthesis: 6, 0
- fatty acid elongation -- saturated: 6, 2
- (aminomethyl)phosphonate degradation: 5, 3
- Lysine biosynthesis: 5, 4
- oleate biosynthesis I (plants): 5, 6
- oxygenic photosynthesis: 5, 12
- superpathway of acetyl-CoA biosynthesis: 5, 3
- Pentose and glucuronate interconversions: 4, 6
- Sulfur metabolism: 4, 2
- Flavonoid biosynthesis: 4, 0
- C4 photosynthetic carbon assimilation cycle, NAD-ME type: 4, 0
- 2-oxoisovalerate decarboxylation to isobutanoyl-CoA: 4, 3
- ubiquinol-9 biosynthesis (prokaryotic): 4, 1
- superpathway of branched chain amino acid biosynthesis: 4, 2
- NAD/NADH phosphorylation and dephosphorylation: 3, 0
- Nitrogen metabolism: 3, 1
- Cyanoamino acid metabolism: 3, 0
- Biotin metabolism: 3, 2
- ophiobolin F biosynthesis: 3, 2
- octane oxidation: 3, 4
- fatty acid salvage: 3, 4
- heterolactic fermentation: 3, 1
- phytyl diphosphate biosynthesis: 3, 1
- cis-vaccenate biosynthesis: 3, 2
- 2-oxoglutarate decarboxylation to succinyl-CoA: 3, 3
- L-methionine biosynthesis I: 3, 0
- ubiquinol-9 biosynthesis (eukaryotic): 3, 2
- chlorophyll a biosynthesis II: 3, 1
- monolignol glucosides biosynthesis: 3, 0
- gamma-linolenate biosynthesis II (animals): 3, 4
- molybdenum cofactor biosynthesis: 3, 2
- thioredoxin pathway: 3, 5
- C4 photosynthetic carbon assimilation cycle, PEPCK type: 3, 0
- itaconate biosynthesis I: 3, 0
- Fatty Acid Degradation: 2, 3
- Glycerophospholipid metabolism: 2, 2
- Amino sugar and nucleotide sugar metabolism: 2, 2
- Galactose metabolism: 2, 2
- Ascorbate and aldarate metabolism: 2, 0
- Fructose and mannose metabolism: 2, 0
- biotin biosynthesis I: 2, 4
- superpathway of purine nucleotides de novo biosynthesis II: 2, 3
- pyrimidine deoxyribonucleotides de novo biosynthesis III: 2, 3
- L-methionine biosynthesis II (plants): 2, 1
- superpathway of ammonia assimilation (plants): 2, 1
- pyridoxal 5'-phosphate biosynthesis II: 2, 2
- phylloquinol biosynthesis: 2, 2
- cutin biosynthesis: 2, 0
- thiazole biosynthesis III (eukaryotes): 2, 0
- assimilatory sulfate reduction II: 2, 1
- ribose phosphorylation: 2, 1
- sucrose degradation II (sucrose synthase): 2, 0
- pyruvate fermentation to ethanol II: 1, 1
- superpathway of chorismate metabolism: 1, 0
- S-methyl-L-methionine cycle: 1, 0
- Fatty acid elongation: 1, 0
- N-glucosylnicotinate metabolism: 1, 0
- Synthesis and degradation of ketone bodies: 1, 1
- Tyrosine metabolism: 1, 1
- L-lysine biosynthesis I: 1, 1
- beta-Alanine metabolism: 1, 2
- ATP biosynthesis: 1, 5
- superpathway of histidine, purine, and pyrimidine biosynthesis: 1, 1
- sporopollenin precursors biosynthesis: 1, 0
- Biosynthesis of unsaturated fatty acids: 1, 0
- glycerol-3-phosphate to cytochrome bo oxidase electron transfer: 1, 1
- L-methionine salvage from L-homocysteine: 1, 1
- aerobic respiration I (cytochrome c): 1, 2
- superpathway of cytosolic glycolysis (plants), pyruvate dehydrogenase and TCA cycle: 1, 3
- nitrate reduction II (assimilatory): 1, 1
- mannitol degradation II: 1, 1
- mixed acid fermentation: 1, 2
- plastoquinol-9 biosynthesis I: 1, 1
- UDP-beta-L-arabinose biosynthesis II (from beta-L-arabinose): 1, 2
- luteolin biosynthesis: 1, 0
- pyridine nucleotide cycling (plants): 1, 0
- methylerythritol phosphate pathway II: 1, 1
- 5'-deoxyadenosine degradation I: 1, 0

Biomass reaction Plant Leaf Core auto biomass: 30 H2O [cytosol_0] + 30.027 ATP [cytosol_0] + 0.0003 NAD [cytosol_0] + 0.00015 NADH [cytosol_0] + 0.0001 NADPH [cytosol_0] + 0.00013 NADP [cytosol_0] + 0.000136 CoA [cytosol_0] + 0.0001 FAD [cytosol_0] + 0.0001 Pyridoxal phosphate [cytosol_0] + 0.000543 S-Adenosyl-L-methionine [cytosol_0] + 0.13 L-Glutamate [cytosol_0] + 0.0757 Oxaloacetate [cytosol_0] + 0.15 Glycine [cytosol_0] + 0.161 L-Alanine [cytosol_0] + 0.026 GTP [cytosol_0] + 0.096 L-Lysine [cytosol_0] + 0.098 L-Aspartate [cytosol_0] + 0.0001 FMN [cytosol_0] + 0.11 L-Arginine [cytosol_0] + 0.026 CTP [cytosol_0] + 0.071 L-Glutamine [cytosol_0] + 0.1 L-Serine [cytosol_0] + 0.0001 TPP [cytosol_0] + 0.049 L-Methionine [cytosol_0] + 0.027 UTP [cytosol_0] + 0.024 L-Tryptophan [cytosol_0] + 0.074 L-Phenylalanine [cytosol_0] + 0.049 L-Tyrosine [cytosol_0] + 0.13 Glycerol-3-phosphate [cytosol_0] + 0.029 L-Cysteine [cytosol_0] + 0.0001 Tetrahydrofolate [cytosol_0] + 0.21 Cl- [cytosol_0] + 0.0001 BIOT [cytosol_0] + 0.172 L-Leucine [cytosol_0] + 0.03 dATP [cytosol_0] + 0.038 L-Histidine [cytosol_0] + 0.0001 5-10-Methylenetetrahydrofolate [cytosol_0] + 0.096 L-Proline [cytosol_0] + 0.037 L-Malate [cytosol_0] + 0.056 L-Asparagine [cytosol_0] + 0.013 Citrate [cytosol_0] + 0.127 L-Valine [cytosol_0] + 0.039 L-Lactate [cytosol_0] + 0.096 L-Threonine [cytosol_0] + 0.766 UDP-xylose [cytosol_0] + 0.0001 10-Formyltetrahydrofolate [cytosol_0] + 0.307 K+ [cytosol_0] + 0.329 Palmitate [cytosol_0] + 0.026 dGTP [cytosol_0] + 0.083 L-Isoleucine [cytosol_0] + 0.086 cis-Aconitate [cytosol_0] + 0.0001 5-Methyltetrahydrofolate [cytosol_0] + 0.0001 5-10-Methenyltetrahydrofolate [cytosol_0] + 0.026 dCTP [cytosol_0] + 0.03 TTP [cytosol_0] + 0.015 Oleate [cytosol_0] + 0.55 4-Coumarate [cytosol_0] + 0.001 Phosphopantetheine [cytosol_0] + 0.076 Ferulate [cytosol_0] + 0.011 ocdca [cytosol_0] + 0.0001 5-Formyltetrahydrofolate [cytosol_0] + 0.000975 Phytonadiol [stroma_0] + 0.0377 beta-D-Ribofuranose [cytosol_0] + 0.000155 Plastoquinol-9 [cytosol_0] + 1.59 ALPHA-D-GLUCOSE [cytosol_0] + 0.0001 2,3-dimethoxy-5-methyl-6-[(2E,6E,10E,14E,18E,22E,26E,30E)-3,7,11,15,19,23,27,31,35-nonamethylhexatriaconta-2,6,10,14,18,22,26,30,34-nonaen-1-yl]benzene-1,4-diol [cytosol_0] + 0.2271 FRUCTOSE [cytosol_0] => 30 ADP [cytosol_0] + 30 Phosphate [cytosol_0] + 0.218 PPi [cytosol_0] + 0.766 UDP [cytosol_0] + 30 H+ [cytosol_0] + Biomass [cytosol_0]

Biomass reaction Plant Leaf auto biomass: 30 H2O [cytosol_0] + 30.027 ATP [cytosol_0] + 0.0003 NAD [cytosol_0] + 0.00015 NADH [cytosol_0] + 0.0001 NADPH [cytosol_0] + 0.00013 NADP [cytosol_0] + 0.000136 CoA [cytosol_0] + 0.0001 FAD [cytosol_0] + 0.0001 Pyridoxal phosphate [cytosol_0] + 0.000543 S-Adenosyl-L-methionine [cytosol_0] + 0.13 L-Glutamate [cytosol_0] + 0.0757 Oxaloacetate [cytosol_0] + 0.15 Glycine [cytosol_0] + 0.161 L-Alanine [cytosol_0] + 0.026 GTP [cytosol_0] + 0.096 L-Lysine [cytosol_0] + 0.098 L-Aspartate [cytosol_0] + 0.0001 FMN [cytosol_0] + 0.11 L-Arginine [cytosol_0] + 0.026 CTP [cytosol_0] + 0.071 L-Glutamine [cytosol_0] + 0.1 L-Serine [cytosol_0] + 0.0001 TPP [cytosol_0] + 0.0066 L-Ascorbate [cytosol_0] + 0.049 L-Methionine [cytosol_0] + 0.027 UTP [cytosol_0] + 0.024 L-Tryptophan [cytosol_0] + 0.074 L-Phenylalanine [cytosol_0] + 0.049 L-Tyrosine [cytosol_0] + 0.13 Glycerol-3-phosphate [cytosol_0] + 0.029 L-Cysteine [cytosol_0] + 0.0001 Tetrahydrofolate [cytosol_0] + 0.21 Cl- [cytosol_0] + 0.0001 BIOT [cytosol_0] + 0.172 L-Leucine [cytosol_0] + 0.03 dATP [cytosol_0] + 0.038 L-Histidine [cytosol_0] + 0.0001 5-10-Methylenetetrahydrofolate [cytosol_0] + 0.096 L-Proline [cytosol_0] + 0.037 L-Malate [cytosol_0] + 0.056 L-Asparagine [cytosol_0] + 0.013 Citrate [cytosol_0] + 0.127 L-Valine [cytosol_0] + 0.039 L-Lactate [cytosol_0] + 0.096 L-Threonine [cytosol_0] + 0.766 UDP-xylose [cytosol_0] + 0.0001 10-Formyltetrahydrofolate [cytosol_0] + 0.307 K+ [cytosol_0] + 0.329 Palmitate [cytosol_0] + 0.026 dGTP [cytosol_0] + 0.083 L-Isoleucine [cytosol_0] + 0.086 cis-Aconitate [cytosol_0] + 0.0001 5-Methyltetrahydrofolate [cytosol_0] + 0.0001 5-10-Methenyltetrahydrofolate [cytosol_0] + 0.026 dCTP [cytosol_0] + 0.03 TTP [cytosol_0] + 0.015 Oleate [cytosol_0] + 0.55 4-Coumarate [cytosol_0] + 0.001 Phosphopantetheine [cytosol_0] + 0.076 Ferulate [cytosol_0] + 0.011 ocdca [cytosol_0] + 0.0026 beta-Carotene [cytosol_0] + 0.00033 Vitamin E [cytosol_0] + 0.0001 5-Formyltetrahydrofolate [cytosol_0] + 0.000975 Phytonadiol [stroma_0] + 0.0377 beta-D-Ribofuranose [cytosol_0] + 0.000155 Plastoquinol-9 [cytosol_0] + 1.59 ALPHA-D-GLUCOSE [cytosol_0] + 0.0001 2,3-dimethoxy-5-methyl-6-[(2E,6E,10E,14E,18E,22E,26E,30E)-3,7,11,15,19,23,27,31,35-nonamethylhexatriaconta-2,6,10,14,18,22,26,30,34-nonaen-1-yl]benzene-1,4-diol [cytosol_0] + 0.2271 FRUCTOSE [cytosol_0] => 30 ADP [cytosol_0] + 30 Phosphate [cytosol_0] + 0.218 PPi [cytosol_0] + 0.766 UDP [cytosol_0] + 30 H+ [cytosol_0] + Biomass [cytosol_0]